Galactose metabolism in an organism or community that the file does not name
Subsystem of SRR9206022.asm1 (Gibbons-Lab/2021_microbiome_course_data), a genome-scale metabolic model of an organism or community that the file does not name. It holds 5 reactions and 4 genes.
The model file names no subsystems; reactions are grouped by the subsystem or pathway that their identifiers have in BiGG, VMH, KEGG or MetaCyc, so a group may be only a fragment of its pathway.

1. Galactose-6-phosphate isomerase (GAL6PI)
   D-Galactose 6-phosphate <-> D-Tagatose 6-phosphate  (cytosol)

2. CT6PT
   CTP + D-Tagatose 6-phosphate -> CDP + H+ + D-Tagatose 1,6-biphosphate  (cytosol)
   Genes: k141_638_1

3. UT6PT
   D-Tagatose 6-phosphate + UTP -> H+ + D-Tagatose 1,6-biphosphate + UDP  (cytosol)
   Genes: k141_638_1

4. Aldose 1-epimerase (galactose) (GALM2), EC 5.1.3.3
   Beta D-Galactose -> D-Galactose  (cytosol)
   Genes: k141_65_16 or k141_859_21

5. Raffinose galactohydrolase (RAFGH), EC 3.2.1.22
   H2O + Raffinose -> D-Galactose + Sucrose  (cytosol)
   Genes: k141_865_103

Genes: k141_638_1, k141_65_16, k141_859_21, k141_865_103